Enterobacter-Hormaechei (paromita98/RECONSTRUCTION-OF-GENOME-SCALE-METABOLIC-MODEL): acetaldehyde biosynthesis I
Organism: Enterobacter hormaechei
17 reactions and 4 genes.

1. Ethanol:NAD+ oxidoreductase (rxn00543_c0), EC 1.1.1.1
   NAD + Ethanol <-> H+ + NADH + Acetaldehyde  (cytosol)
   Genes: NZ_CP035385_1_2650316_2652928 or NZ_CP035385_1_4024958_4026064

2. Glycerol:NAD+ oxidoreductase (rxn00763_c0), EC 1.1.1.1
   NAD + Glycerol <-> H+ + NADH + D-Glyceraldehyde  (cytosol)
   Genes: NZ_CP035385_1_2650316_2652928 or NZ_CP035385_1_4016296_4017114 or NZ_CP035385_1_4024958_4026064

3. Retinol:NAD+ oxidoreductase (rxn01530_c0), EC 1.1.1.1
   NAD + Retinol <-> H+ + NADH + Retinal  (cytosol)
   Genes: NZ_CP035385_1_2650316_2652928 or NZ_CP035385_1_4024958_4026064

4. Propane-1,3-diol:NAD+ 1-oxidoreductase (rxn01710_c0), EC 1.1.1.1
   H+ + NADH + Propanal <-> NAD + Optal  (cytosol)
   Genes: NZ_CP035385_1_2650316_2652928 or NZ_CP035385_1_4024958_4026064 or NZ_CP035385_1_4749093_4750232

5. Phenylethylalcohol:NAD+ oxidoreductase (rxn01902_c0), EC 1.1.1.1
   NAD + 2-phenylethanol <-> H+ + NADH + alpha-Tolualdehyde  (cytosol)
   Genes: NZ_CP035385_1_2650316_2652928 or NZ_CP035385_1_4024958_4026064

6. 4-Hydroxyphenylethanol:NAD+ oxidoreductase (rxn02996_c0), EC 1.1.1.1
   NAD + Tyrosol <-> H+ + NADH + 4-Hydroxyphenylacetaldehyde  (cytosol)
   Genes: NZ_CP035385_1_2650316_2652928 or NZ_CP035385_1_4024958_4026064

7. rxn03282 (rxn03282_c0), EC 1.1.1.1
   NAD + 5beta-Cholestane-3alpha,7alpha,26-triol <-> H+ + NADH + 3alpha,7alpha-Dihydroxy-5beta-cholestan-26-al  (cytosol)
   Genes: NZ_CP035385_1_2650316_2652928 or NZ_CP035385_1_4024958_4026064

8. 3,4-Dihydroxyphenylethyleneglycol:NAD+ oxidoreductase (rxn03333_c0), EC 1.1.1.1
   NAD + 3,4-Dihydroxyphenylethyleneglycol <-> H+ + NADH + 3,4-Dihydroxymandelaldehyde  (cytosol)
   Genes: NZ_CP035385_1_2650316_2652928 or NZ_CP035385_1_4024958_4026064

9. 3-Methylbutanol:NAD(P) oxidoreductase (rxn03955_c0), EC 1.1.1.1
   NAD + Isoamyl alcohol <-> H+ + NADH + 3-Methylbutanal  (cytosol)
   Genes: NZ_CP035385_1_2650316_2652928 or NZ_CP035385_1_4024958_4026064

10. 1-hydroxymethylnaphthalene:NAD+ oxidoreductase (rxn04726_c0), EC 1.1.1.1
   NAD + 1-Naphthalenemethanol <-> H+ + NADH + 1-Naphthaldehyde  (cytosol)
   Genes: NZ_CP035385_1_2650316_2652928 or NZ_CP035385_1_4024958_4026064

11. (2-naphthyl)methanol:NAD+ oxidoreductase (rxn04736_c0), EC 1.1.1.1
   NAD + (2-Naphthyl)methanol <-> H+ + NADH + 2-Naphthaldehyde  (cytosol)
   Genes: NZ_CP035385_1_2650316_2652928 or NZ_CP035385_1_4024958_4026064

12. Trichloroethanol:NAD+ oxidoreductase (rxn04908_c0), EC 1.1.1.1
   H+ + NADH + Chloral hydrate -> H2O + NAD + Trichloroethanol  (cytosol)
   Genes: NZ_CP035385_1_2650316_2652928 or NZ_CP035385_1_4024958_4026064

13. alcophosphamide:NAD+ oxidoreductase (rxn11809_c0), EC 1.1.1.1
   H+ + NADH + Aldophosphamide <-> NAD + Alcophosphamide  (cytosol)
   Genes: NZ_CP035385_1_2650316_2652928 or NZ_CP035385_1_4024958_4026064

14. 2-phenyl-1,3-propanediol monocarbamate:NAD+ oxidoreductase (rxn11834_c0), EC 1.1.1.1
   NAD + 2-Phenyl-1,3-propanediol monocarbamate <-> H+ + NADH + 3-Carbamoyl-2-phenylpropionaldehyde  (cytosol)
   Genes: NZ_CP035385_1_2650316_2652928 or NZ_CP035385_1_4024958_4026064

15. 4-hydroxy-5-phenyltetrahydro-1,3-oxazin-2-one:NAD+ oxidoreductase (rxn11838_c0), EC 1.1.1.1
   NAD + 4-Hydroxy-5-phenyltetrahydro-1,3-oxazin-2-one <-> H+ + NADH + 5-Phenyl-1,3-oxazinane-2,4-dione  (cytosol)
   Genes: NZ_CP035385_1_2650316_2652928 or NZ_CP035385_1_4024958_4026064

16. trans-3-Chloro-2-propene-1-ol:NAD+ oxidoreductase (rxn14054_c0), EC 1.1.1.1
   NAD + trans-3-Chloro-2-propene-1-ol <-> H+ + NADH + 3-Chloroallyl aldehyde  (cytosol)
   Genes: NZ_CP035385_1_2650316_2652928 or NZ_CP035385_1_4024958_4026064

17. cis-3-Chloro-2-propene-1-ol:NAD+ oxidoreductase (rxn14089_c0), EC 1.1.1.1
   NAD + cis-3-Chloro-2-propene-1-ol <-> H+ + NADH + cis-3-Chloroallyl aldehyde  (cytosol)
   Genes: NZ_CP035385_1_2650316_2652928 or NZ_CP035385_1_4024958_4026064